Reactions with no subsystem in Bacteroidales bacterium H8 (part 1 of 2)
Subsystem of 1807756.0 (lanl/friendlyNets), a genome-scale metabolic model of Bacteroidales bacterium H8. It holds 213 reactions and 147 genes.

1. FACOAL160(ISO) (rxn05250_c0), EC 6.2.1.3
   fa6 + ATP + CoA -> AMP + fa6coa + PPi  (cytosol)
   Genes: MDA3822228.1 or MDA3822925.1 or MDA3821412.1

2. isohexadecanoyl-1-acylglycerol-3-phosphate O-acyltransferase (rxn10219_c0), EC 2.3.1.51
   1-isohexadecanoyl-sn-glycerol 3-phosphate + fa6coa -> CoA + H+ + 1,2-diisohexadecanoyl-sn-glycerol 3-phosphate  (cytosol)
   Genes: MDA3823387.1

3. DNA replication (rxn13783_c0)
   -> DNA replication  (cytosol)
   Genes: (MDA3823328.1 and (MDA3823281.1 or MDA3822759.1) and MDA3823924.1 and (MDA3821937.1 or MDA3822659.1) and (MDA3821280.1 or MDA3823723.1 or MDA3823050.1) and MDA3823414.1 and MDA3821936.1 and MDA3822564.1) or MDA3824259.1 or MDA3823433.1

4. biomass (bio1)
   0.00280616 Heme + 0.00280616 Siroheme + 0.00280616 Spermidine + 0.0311453 phosphatidylethanolamine dioctadecanoyl + 0.0311453 Phosphatidylglycerol dioctadecanoyl + 0.00280616 Mn2+ + 0.00280616 Co2+ + 0.00280616 Cu2+ + 0.0250106 core oligosaccharide lipid A + 0.00280616 Ca2+ + 0.0311453 Stearoylcardiolipin (B. subtilis) + 0.00280616 Calomide + 0.00280616 Tetrahydrofolate + 0.00280616 Ubiquinone-8 + 0.00280616 Fe2+ + 0.0250106 Peptidoglycan polymer (n subunits) + 0.00280616 Menaquinone 8 + 0.00280616 Riboflavin + 0.00280616 NAD + 40.1102 ATP + 0.219088 L-Glutamate + 0.0908319 UTP + 0.00280616 FMN + 0.00280616 CoA + 0.00280616 Sulfate + 0.427934 L-Alanine + DNA replication + 0.00280616 Zn2+ + 0.211073 L-Threonine + 0.00280616 10-Formyltetrahydrofolate + 0.00280616 Pyridoxal phosphate + 0.00280616 BIOT + 0.00280616 ACP + 0.246697 L-Arginine + 0.00280616 S-Adenosyl-L-methionine + 0.0157642 TTP + Protein biosynthesis + 0.135407 GTP + 0.375389 L-Leucine + 0.00280616 GSH + 0.200831 L-Aspartate + 0.184355 L-Proline + 0.0841036 CTP + 0.00280616 2-Demethylmenaquinone 8 + 0.241799 L-Isoleucine + 0.219088 L-Glutamine + 0.00280616 NADP + 0.00280616 5-Methyltetrahydrofolate + 0.50987 Glycine + 0.154519 L-Phenylalanine + RNA transcription + 0.00280616 Putrescine + 0.0162769 dCTP + 0.200831 L-Asparagine + 0.127801 L-Methionine + 0.00280616 UDP-N-acetylglucosamine + 0.0157642 dATP + 0.00280616 Cl- + 0.352233 L-Valine + 0.0250106 Bactoprenyl diphosphate + 0.120677 L-Tyrosine + 0.0472019 L-Tryptophan + 0.0162769 dGTP + 0.00280616 fe3 + 0.0761465 L-Cysteine + 0.00280616 TPP + 0.0792636 L-Histidine + 35.5403 H2O + 0.00280616 FAD + 0.179456 L-Serine + 0.00280616 K+ + 0.285438 L-Lysine + 0.00280616 Mg -> Biomass + 0.00280616 Dimethylbenzimidazole + 0.00280616 apo-ACP + 40 ADP + 40 H+ + 0.4846 PPi + 39.9972 Phosphate + 0.0250106 Peptidoglycan polymer (n-1 subunits) + 0.00280616 Cobinamide  (cytosol)

5. Peptidoglycan subunit synthesis (rxn10199_c0)
   Peptidoglycan polymer (n-1 subunits) + Undecaprenyl-diphospho-N-acetylmuramoyl--N-acetylglucosamine-L-ala-D-glu-meso-2-6-diaminopimeloyl-D-ala-D-ala <-> Peptidoglycan polymer (n subunits) + Bactoprenyl diphosphate  (cytosol)
   Genes: MDA3822532.1 or MDA3821344.1

6. O16 antigen polymerase (periplasm) (rxn09023_c0)
   (O16 antigen)x2 undecaprenyl diphosphate + O16 antigen undecaprenyl diphosphate <-> Bactoprenyl diphosphate + (O16 antigen)x3 undecaprenyl diphosphate  (cytosol)
   Genes: MDA3823304.1

7. O16 antigen polymerase (periplasm) (rxn09022_c0)
   2 O16 antigen undecaprenyl diphosphate <-> Bactoprenyl diphosphate + (O16 antigen)x2 undecaprenyl diphosphate  (cytosol)
   Genes: MDA3823304.1

8. isohexadecanoyl-CDPdiacylglycerol-serine O-phosphatidyltransferase (rxn10231_c0), EC 2.7.8.8
   CDP-1,2-diisohexadecanoylglycerol + L-Serine -> Diisohexadecanoylphosphatidylserine + CMP + 2 H+  (cytosol)
   Genes: MDA3822928.1

9. aminopeptidase (rxn12637_c0), EC 3.4.13.18
   gly-asp-L + H2O <-> Glycine + L-Aspartate  (cytosol)
   Genes: MDA3822746.1 or MDA3822632.1 or MDA3822198.1 or MDA3822198.1

10. Gly-Phe aminopeptidase (rxn12846_c0), EC 3.4.11.2
   Gly-Phe + H2O <-> L-Phenylalanine + Glycine  (cytosol)
   Genes: MDA3822746.1 or MDA3822632.1 or MDA3822198.1 or MDA3822198.1

11. aminopeptidase (rxn12641_c0), EC 3.4.13.18
   H2O + L-alanylglycine <-> L-Alanine + Glycine  (cytosol)
   Genes: MDA3822746.1 or MDA3822632.1 or MDA3822198.1 or MDA3822198.1

12. Gly-Try aminopeptidase (rxn12847_c0), EC 3.4.11.2
   Gly-Tyr + H2O <-> L-Tyrosine + Glycine  (cytosol)
   Genes: MDA3822746.1 or MDA3822632.1 or MDA3822198.1 or MDA3822198.1

13. aminopeptidase (rxn12646_c0), EC 3.4.13.18
   Gly-Gln + H2O <-> Glycine + L-Glutamine  (cytosol)
   Genes: MDA3822746.1 or MDA3822632.1 or MDA3822198.1 or MDA3822198.1

14. Gly-Cys aminopeptidase (rxn12844_c0), EC 3.4.11.2
   Gly-Cys + H2O <-> Glycine + L-Cysteine  (cytosol)
   Genes: MDA3822746.1 or MDA3822632.1 or MDA3822198.1 or MDA3822198.1

15. methionyl aminopeptidase (rxn12634_c0)
   gly-glu-L + H2O <-> L-Glutamate + Glycine  (cytosol)
   Genes: MDA3822746.1 or MDA3822632.1 or MDA3822198.1 or MDA3822198.1

16. methionyl aminopeptidase (rxn12640_c0)
   H2O + ala-L-glu-L <-> L-Glutamate + L-Alanine  (cytosol)
   Genes: MDA3822746.1 or MDA3822632.1 or MDA3822198.1 or MDA3822198.1

17. gamma-glutamyltranspeptidase family protein (rxn02792_c0), EC 2.3.2.2
   L-Glutamate + H+ + L-3-Cyanoalanine -> gamma-Glutamyl-3-aminopropiononitrile + H2O + CO2  (cytosol)
   Genes: MDA3821278.1

18. methionyl aminopeptidase (rxn12644_c0)
   H2O + ala-L-Thr-L <-> L-Threonine + L-Alanine  (cytosol)
   Genes: MDA3822746.1 or MDA3822632.1 or MDA3822198.1 or MDA3822198.1

19. aminopeptidase (rxn12639_c0), EC 3.4.13.18
   Ala-Gln + H2O <-> L-Alanine + L-Glutamine  (cytosol)
   Genes: MDA3822746.1 or MDA3822632.1 or MDA3822198.1 or MDA3822198.1

20. aminopeptidase (rxn12633_c0), EC 3.4.13.18
   H2O + ala-L-asp-L <-> L-Alanine + L-Aspartate  (cytosol)
   Genes: MDA3822746.1 or MDA3822632.1 or MDA3822198.1 or MDA3822198.1

21. aminopeptidase (rxn12642_c0), EC 3.4.13.18
   Ala-His + H2O <-> L-Alanine + L-Histidine  (cytosol)
   Genes: MDA3822746.1 or MDA3822632.1 or MDA3822198.1 or MDA3822198.1

22. methionyl aminopeptidase (rxn12636_c0)
   met-L-ala-L + H2O + H+ <-> L-Alanine + L-Methionine  (cytosol)
   Genes: MDA3822746.1 or MDA3822632.1 or MDA3822198.1 or MDA3822198.1

23. UDP-N-acetylmuramate-alanine ligase (rxn11251_c0)
   ATP + L-Alanine + UDP-MurNAc -> H2O + ADP + Phosphate + UDP-N-acetylmuramoyl-L-alanine  (cytosol)

24. L-methionine:thioredoxin-disulfide S-oxidoreductase [L-methionine (R)-S-oxide-forming] (rxn07439_c0), EC 1.8.4.14
   H2O + L-Methionine + trdox <-> L-Methionine (R)-S-oxide + trdrd  (cytosol)
   Genes: MDA3823161.1

25. O3-acetyl-L-serine:thiosulfate 2-amino-2-carboxyethyltransferase (reducing, L-cysteine-forming) (rxn05733_c0), EC 2.5.1.47, 2.5.1.49
   H2S2O3 + trdrd + O-Acetyl-L-serine -> Sulfite + L-Cysteine + trdox + Acetate + H+  (cytosol)
   Genes: MDA3822926.1

26. citrate oxaloacetate-lyase (forming acetate from the pro-S carboxymethyl group of citrate) (rxn00265_c0), EC 4.1.3.6
   Citrate <-> Acetate + Oxaloacetate  (cytosol)
   Genes: MDA3822835.1 or MDA3822834.1 or MDA3822834.1

27. peptide-methionine:thioredoxin-disulfide S-oxidoreductase (rxn07438_c0), EC 1.8.4.12
   Peptide-L-methionine + H2O + trdox <-> Peptide-L-methionine (R)-S-oxide + trdrd  (cytosol)
   Genes: MDA3821303.1

28. hydrogen peroxide reductase (thioredoxin) (rxn09296_c0), EC 1.11.1.-
   H2O2 + trdrd -> 2 H2O + trdox  (cytosol)
   Genes: MDA3822811.1

29. aminopeptidase (rxn12635_c0), EC 3.4.13.18
   H2O + Gly-Met <-> Glycine + L-Methionine  (cytosol)
   Genes: MDA3822746.1 or MDA3822632.1 or MDA3822198.1 or MDA3822198.1

30. Gly-Leu aminopeptidase (rxn12845_c0), EC 3.4.11.2
   Gly-Leu + H2O <-> Glycine + L-Leucine  (cytosol)
   Genes: MDA3822746.1 or MDA3822632.1 or MDA3822198.1 or MDA3822198.1

31. methionyl aminopeptidase (rxn12645_c0)
   H2O + gly-asn-L <-> Glycine + L-Asparagine  (cytosol)
   Genes: MDA3822746.1 or MDA3822632.1 or MDA3822198.1 or MDA3822198.1

32. Sulfate adenyltransferase (rxn09240_c0)
   GTP + Sulfate + H2O + ATP -> GDP + APS + Phosphate + PPi + H+  (cytosol)
   Genes: MDA3821987.1 and MDA3821986.1

33. O-Succinylbenzoyl-CoA 1,4-dihydroxy-2-naphthoate-lyase (rxn02898_c0), EC 4.1.3.36
   Succinylbenzoyl-CoA -> CoA + 1-4-Dihydroxy-2-naphthoate  (cytosol)
   Genes: MDA3821460.1

34. Lysophospholipase L1 (2-acylglycerophosphoethanolamine, n-C16:1) (periplasm) (rxn08807_c0), EC 3.1.1.5
   1-Acyl-sn-glycero-3-phosphoethanolamine hexadec-9-enoyl + H2O <-> Glycerophosphoethanolamine + hexadecenoate + H+  (cytosol)
   Genes: MDA3822438.1 or MDA3824025.1

35. Lysophospholipase L2 (2-acylglycerophosphoethanolamine, n-C12:0) (rxn08838_c0), EC 3.1.1.5
   2-Acyl-sn-glycero-3-phosphoethanolamine dodecanoyl + H2O <-> H+ + Glycerophosphoethanolamine + ddca  (cytosol)
   Genes: MDA3822438.1 or MDA3824025.1

36. Lysophospholipase L1 (2-acylglycerophosphoethanolamine, n-C18:1) (periplasm) (rxn08809_c0), EC 3.1.1.5
   L-2-Lysophosphatidylethanolamine + H2O <-> H+ + Glycerophosphoethanolamine + octadecenoate  (cytosol)
   Genes: MDA3822438.1 or MDA3824025.1

37. Lysophospholipase L2 (2-acylglycerophosphoethanolamine, n-C16:0) (rxn08841_c0), EC 3.1.1.5
   2-Acyl-sn-glycero-3-phosphoethanolamine (n-C16:0) + H2O <-> Palmitate + H+ + Glycerophosphoethanolamine  (cytosol)
   Genes: MDA3822438.1 or MDA3824025.1

38. Lysophospholipase L1 (2-acylglycerophosphotidate, n-C16:0) (periplasm) (rxn08799_c0), EC 3.1.1.5
   1-hexadecanoyl-sn-glycerol 3-phosphate + H2O <-> 2 H+ + Glycerol-3-phosphate + Palmitate  (cytosol)
   Genes: MDA3822438.1 or MDA3824025.1

39. Lysophospholipase L2 (2-acylglycerophosphotidate, n-C12:0) (rxn08817_c0), EC 3.1.1.5
   2-dodecanoyl-sn-glycerol 3-phosphate + H2O <-> ddca + 2 H+ + Glycerol-3-phosphate  (cytosol)
   Genes: MDA3822438.1 or MDA3824025.1

40. Lysophospholipase L1 (2-acylglycerophosphotidate, n-C12:0) (periplasm) (rxn08796_c0), EC 3.1.1.5
   1-dodecanoyl-sn-glycerol 3-phosphate + H2O <-> H+ + Glycerol-3-phosphate + ddca  (cytosol)
   Genes: MDA3822438.1 or MDA3824025.1

41. Lysophospholipase L2 (2-acylglycerophosphotidate, n-C18:1) (rxn08823_c0), EC 3.1.1.5
   2-octadec-11-enoyl-sn-glycerol 3-phosphate + H2O <-> octadecenoate + 2 H+ + Glycerol-3-phosphate  (cytosol)
   Genes: MDA3822438.1 or MDA3824025.1

42. Lysophospholipase L1 (2-acylglycerophosphotidate, n-C18:1) (periplasm) (rxn08802_c0), EC 3.1.1.5
   1-octadec-11-enoyl-sn-glycerol 3-phosphate + H2O <-> 2 H+ + Glycerol-3-phosphate + octadecenoate  (cytosol)
   Genes: MDA3822438.1 or MDA3824025.1

43. Lysophospholipase L2 (2-acylglycerophosphotidate, n-C18:0) (rxn08822_c0), EC 3.1.1.5
   2-octadecanoyl-sn-glycerol 3-phosphate + H2O <-> ocdca + 2 H+ + Glycerol-3-phosphate  (cytosol)
   Genes: MDA3822438.1 or MDA3824025.1

44. Lysophospholipase L1 (2-acylglycerophosphotidate, n-C18:0) (periplasm) (rxn08801_c0), EC 3.1.1.5
   H2O + 1-octadecanoyl-sn-glycerol 3-phosphate <-> H+ + Glycerol-3-phosphate + ocdca  (cytosol)
   Genes: MDA3822438.1 or MDA3824025.1

45. Lysophospholipase L2 (2-acylglycerophosphotidate, n-C16:1) (rxn08821_c0), EC 3.1.1.5
   2-hexadec-9-enoyl-sn-glycerol 3-phosphate + H2O <-> 2 H+ + Glycerol-3-phosphate + hexadecenoate  (cytosol)
   Genes: MDA3822438.1 or MDA3824025.1

46. glycerol-3-phosphate dehydrogenase (menaquinone-8) (rxn08557_c0), EC 1.1.99.5
   Glycerol-3-phosphate + Menaquinone 8 -> Glycerone-phosphate + Menaquinol 8  (cytosol)
   Genes: MDA3821219.1

47. Glycerone phosphate phosphohydrolase (alkaline optimum) (rxn00743_c0), EC 3.1.3.1, 3.1.3.2
   H2O + Glycerone-phosphate -> Glycerone + Phosphate  (cytosol)
   Genes: MDA3823014.1 or MDA3821247.1

48. Lysophospholipase L2 (2-acylglycerophosphotidate, n-C16:0) (rxn08820_c0), EC 3.1.1.5
   2-hexadecanoyl-sn-glycerol 3-phosphate + H2O <-> 2 H+ + Glycerol-3-phosphate + Palmitate  (cytosol)
   Genes: MDA3822438.1 or MDA3824025.1

49. Lysophospholipase L2 (2-acylglycerophosphotidate, n-C14:0) (rxn08818_c0), EC 3.1.1.5
   2-tetradecanoyl-sn-glycerol 3-phosphate + H2O <-> 2 H+ + Glycerol-3-phosphate + Myristic acid  (cytosol)
   Genes: MDA3822438.1 or MDA3824025.1

50. Lysophospholipase L1 (2-acylglycerophosphotidate, n-C16:1) (periplasm) (rxn08800_c0), EC 3.1.1.5
   H2O + 1-hexadec-9-enoyl-sn-glycerol 3-phosphate <-> 2 H+ + Glycerol-3-phosphate + hexadecenoate  (cytosol)
   Genes: MDA3822438.1 or MDA3824025.1

51. Lysophospholipase L1 (2-acylglycerophosphotidate, n-C14:0) (periplasm) (rxn08797_c0), EC 3.1.1.5
   H2O + 1-tetradecanoyl-sn-glycerol 3-phosphate <-> H+ + Glycerol-3-phosphate + Myristic acid  (cytosol)
   Genes: MDA3822438.1 or MDA3824025.1

52. Lysophospholipase L2 (2-acylglycerophosphoethanolamine, n-C14:0) (rxn08839_c0), EC 3.1.1.5
   2-Acyl-sn-glycero-3-phosphoethanolamine tetradecanoyl + H2O <-> Myristic acid + H+ + Glycerophosphoethanolamine  (cytosol)
   Genes: MDA3822438.1 or MDA3824025.1

53. Lysophospholipase L2 (2-acylglycerophosphoethanolamine, n-C18:1) (rxn08844_c0), EC 3.1.1.5
   2-Acyl-sn-glycero-3-phosphoethanolamine octadec-11-enoyl + H2O <-> H+ + Glycerophosphoethanolamine + octadecenoate  (cytosol)
   Genes: MDA3822438.1 or MDA3824025.1

54. Lysophospholipase L2 (2-acylglycerophosphoethanolamine, n-C18:0) (rxn08843_c0), EC 3.1.1.5
   2-Acyl-sn-glycero-3-phosphoethanolamine (n-C18:0) + H2O <-> H+ + Glycerophosphoethanolamine + ocdca  (cytosol)
   Genes: MDA3822438.1 or MDA3824025.1

55. Lysophospholipase L1 (2-acylglycerophosphoethanolamine, n-C14:0) (periplasm) (rxn08804_c0), EC 3.1.1.5
   1-Acyl-sn-glycero-3-phosphoethanolamine tetradecanoyl + H2O <-> H+ + Glycerophosphoethanolamine + Myristic acid  (cytosol)
   Genes: MDA3822438.1 or MDA3824025.1

56. Lysophospholipase L1 (2-acylglycerophosphoethanolamine, n-C12:0) (periplasm) (rxn08803_c0), EC 3.1.1.5
   1-Acyl-sn-glycero-3-phosphoethanolamine dodecanoyl + H2O <-> H+ + Glycerophosphoethanolamine + ddca  (cytosol)
   Genes: MDA3822438.1 or MDA3824025.1

57. Lysophospholipase L1 (2-acylglycerophosphoethanolamine, n-C16:0) (periplasm) (rxn08806_c0), EC 3.1.1.5
   1-Acyl-sn-glycero-3-phosphoethanolamine hexadecanoyl + H2O <-> H+ + Palmitate + Glycerophosphoethanolamine  (cytosol)
   Genes: MDA3822438.1 or MDA3824025.1

58. Lysophospholipase L1 (2-acylglycerophosphoglycerol, n-C16:0) (periplasm) (rxn08813_c0), EC 3.1.1.5
   1-Acyl-sn-glycero-3-phosphoglycerol hexadecanoyl + H2O <-> H+ + Palmitate + Glycerophosphoglycerol  (cytosol)
   Genes: MDA3822438.1 or MDA3824025.1

59. Lysophospholipase L2 (2-acylglycerophosphoglycerol, n-C16:0) (rxn08848_c0), EC 3.1.1.5
   2-Acyl-sn-glycero-3-phosphoglycerol hexadecanoyl + H2O <-> H+ + Palmitate + Glycerophosphoglycerol  (cytosol)
   Genes: MDA3822438.1 or MDA3824025.1

60. Lysophospholipase L1 (2-acylglycerophosphoglycerol, n-C16:1) (periplasm) (rxn08814_c0), EC 3.1.1.5
   1-Acyl-sn-glycero-3-phosphoglycerol hexadec-9-enoyl + H2O <-> Glycerophosphoglycerol + H+ + hexadecenoate  (cytosol)
   Genes: MDA3822438.1 or MDA3824025.1

61. Lysophospholipase L2 (2-acylglycerophosphoglycerol, n-C12:0) (rxn08845_c0), EC 3.1.1.5
   2-Acyl-sn-glycero-3-phosphoglycerol dodecanoyl + H2O <-> H+ + ddca + Glycerophosphoglycerol  (cytosol)
   Genes: MDA3822438.1 or MDA3824025.1

62. Lysophospholipase L1 (2-acylglycerophosphoglycerol, n-C12:0) (periplasm) (rxn08810_c0), EC 3.1.1.5
   1-Acyl-sn-glycero-3-phosphoglycerol dodecanoyl + H2O <-> H+ + ddca + Glycerophosphoglycerol  (cytosol)
   Genes: MDA3822438.1 or MDA3824025.1

63. laurate-[acyl-carrier-protein] ligase (rxn08020_c0), EC 6.2.1.20
   ATP + ddca + ACP -> PPi + AMP + H+ + Dodecanoyl-ACP  (cytosol)

64. 1-tetradecanoyl-sn-glycerol 3-phosphate O-acyltransferase (n-C12:0) (rxn08083_c0), EC 2.3.1.51
   Dodecanoyl-ACP + H+ + 1-dodecanoyl-sn-glycerol 3-phosphate -> 1,2-didodecanoyl-sn-glycerol 3-phosphate + ACP  (cytosol)
   Genes: MDA3823387.1

65. [Acyl-carrier-protein] acetyltransferase (rxn05457_c0)
   Myristoyl-CoA + ACP -> CoA + Myristoyl-ACP  (cytosol)

66. 1-tetradecanoyl-sn-glycerol 3-phosphate O-acyltransferase (n-C14:0) (rxn08084_c0), EC 2.3.1.51
   Myristoyl-ACP + 1-tetradecanoyl-sn-glycerol 3-phosphate + H+ -> ACP + 1,2-ditetradecanoyl-sn-glycerol 3-phosphate  (cytosol)
   Genes: MDA3823387.1

67. Lysophospholipase L1 (2-acylglycerophosphoglycerol, n-C18:0) (periplasm) (rxn08815_c0), EC 3.1.1.5
   1-Acyl-sn-glycero-3-phosphoglycerol octadecanoyl + H2O <-> H+ + ocdca + Glycerophosphoglycerol  (cytosol)
   Genes: MDA3822438.1 or MDA3824025.1

68. Lysophospholipase L2 (2-acylglycerophosphoglycerol, n-C18:0) (rxn08850_c0), EC 3.1.1.5
   2-Acyl-sn-glycero-3-phosphoglycerol octadecanoyl + H2O <-> H+ + ocdca + Glycerophosphoglycerol  (cytosol)
   Genes: MDA3822438.1 or MDA3824025.1

69. Lysophospholipase L1 (2-acylglycerophosphoglycerol, n-C14:1) (periplasm) (rxn08812_c0), EC 3.1.1.5
   1-Acyl-sn-glycero-3-phosphoglycerol tetradec-7-enoyl + H2O <-> H+ + Glycerophosphoglycerol + tetradecenoate  (cytosol)
   Genes: MDA3822438.1 or MDA3824025.1

70. Lysophospholipase L2 (2-acylglycerophosphoglycerol, n-C14:0) (rxn08846_c0), EC 3.1.1.5
   2-Acyl-sn-glycero-3-phosphoglycerol tetradecanoyl + H2O <-> H+ + Glycerophosphoglycerol + Myristic acid  (cytosol)
   Genes: MDA3822438.1 or MDA3824025.1

71. Lysophospholipase L2 (2-acylglycerophosphoglycerol, n-C18:1) (rxn08851_c0), EC 3.1.1.5
   2-Acyl-sn-glycero-3-phosphoglycerol octadec-11-enoyl + H2O <-> H+ + Glycerophosphoglycerol + octadecenoate  (cytosol)
   Genes: MDA3822438.1 or MDA3824025.1

72. Lysophospholipase L1 (2-acylglycerophosphoglycerol, n-C14:0) (periplasm) (rxn08811_c0), EC 3.1.1.5
   1-Acyl-sn-glycero-3-phosphoglycerol tetradecanoyl + H2O <-> H+ + Glycerophosphoglycerol + Myristic acid  (cytosol)
   Genes: MDA3822438.1 or MDA3824025.1

73. Lysophospholipase L1 (2-acylglycerophosphoglycerol, n-C18:1) (periplasm) (rxn08816_c0), EC 3.1.1.5
   1-Acyl-sn-glycero-3-phosphoglycerol octadec-11-enoyl + H2O <-> H+ + Glycerophosphoglycerol + octadecenoate  (cytosol)
   Genes: MDA3822438.1 or MDA3824025.1

74. Lysophospholipase L2 (2-acylglycerophosphoglycerol, n-C16:1) (rxn08849_c0), EC 3.1.1.5
   2-Acyl-sn-glycero-3-phosphoglycerol hexadec-9-enoyl + H2O <-> H+ + Glycerophosphoglycerol + hexadecenoate  (cytosol)
   Genes: MDA3822438.1 or MDA3824025.1

75. fatty-acid--CoA ligase (hexadecenoate), peroxisomal (rxn09450_c0)
   ATP + CoA + hexadecenoate -> Hexadecenoyl-CoA + PPi + AMP  (cytosol)
   Genes: MDA3822228.1 or MDA3822925.1 or MDA3821412.1

76. Lysophospholipase L2 (2-acylglycerophosphoethanolamine, n-C16:1) (rxn08842_c0), EC 3.1.1.5
   2-Acyl-sn-glycero-3-phosphoethanolamine hexadec-9-enoyl + H2O <-> H+ + Glycerophosphoethanolamine + hexadecenoate  (cytosol)
   Genes: MDA3822438.1 or MDA3824025.1

77. Lysophospholipase L1 (2-acylglycerophosphoethanolamine, n-C14:1) (periplasm) (rxn08805_c0), EC 3.1.1.5
   1-Acyl-sn-glycero-3-phosphoethanolamine tetradec-7-enoyl + H2O <-> H+ + Glycerophosphoethanolamine + tetradecenoate  (cytosol)
   Genes: MDA3822438.1 or MDA3824025.1

78. fatty-acid--CoA ligase (octadecenoate) (rxn09448_c0)
   ATP + CoA + octadecenoate -> Octadecenoyl-CoA + PPi + AMP  (cytosol)
   Genes: MDA3822228.1 or MDA3822925.1 or MDA3821412.1

79. Lactose galactohydrolase (rxn00816_c0), EC 3.2.1.108, 3.2.1.23
   LACT + H2O <-> Galactose + D-Glucose  (cytosol)
   Genes: MDA3823033.1 or MDA3824072.1 or MDA3821142.1 or MDA3821233.1 or MDA3822884.1 or MDA3821312.1 or MDA3821268.1 or MDA3824063.1 or MDA3822768.1 or MDA3824111.1 or MDA3821190.1 or MDA3822141.1 or MDA3823701.1 or MDA3821489.1

80. Maltodextrin glucosidase (maltopentaose) (rxn08934_c0)
   Maltopentaose + H2O <-> Maltotetraose + D-Glucose  (cytosol)
   Genes: MDA3821205.1 or MDA3824023.1 or MDA3822001.1

81. Maltodextrin glucosidase (maltohexaose) (rxn08935_c0)
   H2O + Maltohexaose <-> D-Glucose + Maltopentaose  (cytosol)
   Genes: MDA3821205.1 or MDA3824023.1 or MDA3822001.1

82. Amylomaltase (maltohexaose) (rxn08129_c0), EC 2.4.1.25
   Maltose + Maltohexaose <-> Maltoheptaose + D-Glucose  (cytosol)
   Genes: MDA3824108.1

83. Maltodextrin phosphorylase (maltopentaose) (rxn08941_c0)
   Phosphate + Maltopentaose <-> Glucose-1-phosphate + Maltotetraose  (cytosol)
   Genes: MDA3824313.1 or MDA3822625.1 or MDA3823230.1

84. 1,4-alpha-glucan-branching enzyme (rxn05740_c0)
   Glycogen + Phosphate <-> glycogen(n-1) + Glucose-1-phosphate  (cytosol)
   Genes: MDA3824313.1 or MDA3822625.1 or MDA3823230.1

85. Maltodextrin phosphorylase (maltohexaose) (rxn08942_c0)
   Phosphate + Maltohexaose <-> Glucose-1-phosphate + Maltopentaose  (cytosol)
   Genes: MDA3824313.1 or MDA3822625.1 or MDA3823230.1

86. isotetradecanoyl-CDPdiacylglycerol-serine O-phosphatidyltransferase (rxn10228_c0), EC 2.7.8.8
   CDP-1,2-diisotetradecanoylglycerol + L-Serine -> Diisotetradecanoylphosphatidylserine + CMP + 2 H+  (cytosol)
   Genes: MDA3822928.1

87. diacylglycerol kinase (n-C14:1) (rxn08296_c0), EC 2.7.1.107
   1,2-Diacyl-sn-glycerol ditetradec-7-enoyl + ATP -> 1,2-ditetradec-7-enoyl-sn-glycerol 3-phosphate + ADP  (cytosol)
   Genes: MDA3823043.1

88. anteisoheptadecanoyl-Diacylglycerol kinase (rxn10254_c0), EC 2.7.1.107
   1,2-Dianteisoheptadecanoyl-sn-glycerol + ATP <-> 1,2-dianteisoheptadecanoyl-sn-glycerol 3-phosphate + ADP  (cytosol)
   Genes: MDA3823043.1

89. 5-methyl-3-hydroxy-hexanoyl-ACP hydro-lyase (rxn05386_c0), EC 4.2.1.0
   5-methyl-3-hydroxy-hexanoyl-ACP <-> 5-methyl-trans-hex-2-enoyl-ACP + H2O  (cytosol)
   Genes: MDA3821339.1 or MDA3822730.1

90. Phosphatidylserine syntase (n-C14:0) (rxn09206_c0), EC 2.7.8.8
   CDP-1,2-ditetradecanoylglycerol + L-Serine -> phosphatidylserine ditetradecanoyl + CMP + 2 H+  (cytosol)
   Genes: MDA3822928.1

91. Phosphatidylserine syntase (n-C16:1) (rxn09209_c0), EC 2.7.8.8
   CDP-1,2-dihexadec-9-enoylglycerol + L-Serine -> phosphatidylserine dihexadec-9-enoyl + CMP + 2 H+  (cytosol)
   Genes: MDA3822928.1

92. NADH dehydrogenase (menaquinone-8 & 0 protons) (rxn08971_c0), EC 1.6.5.3
   Menaquinone 8 + NADH + H+ -> Menaquinol 8 + NAD  (cytosol)
   Genes: MDA3823234.1

93. 7-methyl-3-hydroxy-octanoyl-ACP hydro-lyase (rxn05390_c0), EC 4.2.1.0
   7-methyl-3-hydroxy-octanoyl-ACP <-> 7-methyl-trans-oct-2-enoyl-ACP + H2O  (cytosol)
   Genes: MDA3821339.1 or MDA3822730.1

94. dihydroorotic acid (menaquinone-8) (rxn08336_c0), EC 1.3.3.1
   S-Dihydroorotate + Menaquinone 8 -> Orotate + Menaquinol 8  (cytosol)
   Genes: MDA3823057.1

95. anteisopentadecanoyl-CDPdiacylglycerol-serine O-phosphatidyltransferase (rxn10230_c0), EC 2.7.8.8
   CDP-1,2-dianteisopentadecanoylglycerol + L-Serine -> Dianteisopentadecanoylphosphatidylserine + CMP + 2 H+  (cytosol)
   Genes: MDA3822928.1

96. NAD kinase (dTTP) (rxn10060_c0), EC 2.7.1.23
   TTP + NAD -> dTDP + NADP + H+  (cytosol)
   Genes: MDA3822963.1

97. methionyl aminopeptidase (rxn12638_c0)
   gly-pro-L + H2O -> L-Proline + Glycine  (cytosol)
   Genes: MDA3822746.1 or MDA3822632.1 or MDA3822198.1 or MDA3822198.1

98. FACOAL150(anteiso) (rxn05248_c0), EC 6.2.1.3
   fa4 + ATP + CoA -> fa4coa + PPi + AMP  (cytosol)
   Genes: MDA3822228.1 or MDA3822925.1 or MDA3821412.1

99. anteisopentadecanoyl-1-acylglycerol-3-phosphate O-acyltransferase (rxn10218_c0), EC 2.3.1.51
   1-anteisopentadecanoyl-sn-glycerol 3-phosphate + fa4coa -> CoA + H+ + 1,2-dianteisopentadecanoyl-sn-glycerol 3-phosphate  (cytosol)
   Genes: MDA3823387.1

100. anteisopentadecanoyl-Diacylglycerol kinase (rxn10257_c0), EC 2.7.1.107
   1,2-Dianteisopentadecanoyl-sn-glycerol + ATP <-> 1,2-dianteisopentadecanoyl-sn-glycerol 3-phosphate + ADP  (cytosol)
   Genes: MDA3823043.1